# De Novo Triacylglycerol Biosynthesis TG(18:1(11Z)/18:1(9Z)/20:2(11Z,14Z)) (SMP0033053, PW033955)

Organism: Homo sapiens
Category: Metabolic

## Description
A triglyceride (TG, triacylglycerol, TAG, or triacylglyceride) is an ester derived from glycerol and three fatty acids. Triglycerides are the main constituents of body fat in humans and other animals, as well as vegetable fat. They are also present in the blood to enable the bidirectional transference of adipose fat and blood glucose from the liver, and are a major component of human skin oils. (Wikipedia) De novo biosynthesis of triglycerides is also known as the phosphatidic acid pathway, and it is mainly associated with the liver and adipose tissue. All membrane-localized enzymes are coloured dark green in the image. First, dihydroxyacetone phosphate (or glycerone phosphate) from glycolysis is used by the cytosolic enzyme glycerol-3-phosphate dehydrogenase [NAD(+)] to synthesize sn-glycerol 3-phosphate. Second, the mitochondrial outer membrane enzyme glycerol-3-phosphate acyltransferase esterifies an acyl-group to the sn-1 position of sn-glycerol 3-phosphate to form 1-acyl-sn-glycerol 3-phosphate (lysophosphatidic acid or LPA). The next three steps are localized to the endoplasmic reticulum membrane. The enzyme 1-acyl-sn-glycerol-3-phosphate acyltransferase converts LPA into phosphatidic acid (1,2-diacyl-sn-glycerol 3-phosphate) by esterifying an acyl-group to the sn-2 position of the glycerol backbone. Next, magnesium-dependent phosphatidate phosphatase catalyzes the conversion of phosphatidic acid into diacylglycerol. Last, the enzyme diacylglycerol O-acyltransferase synthesizes triacylglycerol from diacylglycerol and a fatty acyl-CoA.

## Reactions
1. NADH + Dihydroxyacetone phosphate + Hydrogen Ion => NAD + Glycerol 3-phosphate; enzyme: Glycerol-3-phosphate dehydrogenase [NAD(+)], cytoplasmic (GPD1)
2. Glycerol 3-phosphate + cis-Vaccenoyl-CoA => Coenzyme A + LPA(18:1(11Z)/0:0); enzyme: Glycerol-3-phosphate acyltransferase 1, mitochondrial (GPAM)
3. Oleoyl-CoA + LPA(18:1(11Z)/0:0) => Coenzyme A + PA(18:1(11Z)/18:1(9Z)); enzyme: 1-acyl-sn-glycerol-3-phosphate acyltransferase alpha (AGPAT1)
4. Water + PA(18:1(11Z)/18:1(9Z)) => DG(18:1(11Z)/18:1(9Z)/0:0) + Phosphate; enzyme: Phosphatidate phosphatase LPIN1 (LPIN1)
5. DG(18:1(11Z)/18:1(9Z)/0:0) + Eicosadienoyl-CoA => Coenzyme A + TG(18:1(11Z)/18:1(9Z)/20:2(11Z,14Z)); enzyme: Diacylglycerol O-acyltransferase 1 (DGAT1)

## Linked pathways
Glycolysis via Dihydroxyacetone phosphate

## Proteins
Glycerol-3-phosphate acyltransferase 1, mitochondrial (GPAM, Q9HCL2); Glycerol-3-phosphate dehydrogenase [NAD(+)], cytoplasmic (GPD1, P21695); 1-acyl-sn-glycerol-3-phosphate acyltransferase alpha (AGPAT1, Q99943); Diacylglycerol O-acyltransferase 1 (DGAT1, O75907); Phosphatidate phosphatase LPIN1 (LPIN1, Q14693)

## Metabolites
Coenzyme A; DG(18:1(11Z)/18:1(9Z)/0:0); Dihydroxyacetone phosphate; Eicosadienoyl-CoA; Glycerol 3-phosphate; Hydrogen Ion; LPA(18:1(11Z)/0:0); NAD; NADH; Oleoyl-CoA; PA(18:1(11Z)/18:1(9Z)); Phosphate; TG(18:1(11Z)/18:1(9Z)/20:2(11Z,14Z)); Water; cis-Vaccenoyl-CoA

## References
PMID 18238778, PMID 21873652, PMID 16214399, PMID 8944226, PMID 24549054, PMID 7772607, PMID 14702039, PMID 17974005